One subsystem of blankName (saracardoso/Metabolic_Models), a genome-scale metabolic model of Homo sapiens: 61 reactions and 39 genes.

reaction | equation | compartment | EC | gene rule | PMID
MAR01305 | arachidonate + 2 O2 => prostaglandin G2 | endoplasmic reticulum | 1.14.99.1 | PTGS2 or PTGS1 | 4521806, 4776443 Closed in the default model.
MAR01307 | 2 H+ + prostaglandin G2 => H2O + prostaglandin H2 | endoplasmic reticulum | 1.14.99.1 | PTGS2 or PTGS1 | 4514999 Closed in the default model.
MAR01308 | prostaglandin H2 => prostaglandin I2 | endoplasmic reticulum | 5.3.99.4 | PTGIS | 15115769 Closed in the default model.
MAR01313 | prostaglandin H2 => thromboxane A2 | endoplasmic reticulum | 5.3.99.5 | TBXAS1 | 7925341, 11465543
MAR01315 | H2O + thromboxane A2 <=> thromboxane B2 | endoplasmic reticulum | - | - | -
MAR01310 | 6-oxo-prostaglandin F1alpha => H2O + prostaglandin I2 | endoplasmic reticulum | - | - | 10534257 Closed in the default model.
NAD Dependent 11-Hydroxythromboxane B2 Dehydrogenase | 11-dehydro-thromboxane B2 + H+ + NADH <=> NAD+ + thromboxane B2 | cytosol | - | - | -
MAR01319 | 6-oxo-prostaglandin E1 + H+ + NADH <=> 6-oxo-prostaglandin F1alpha + NAD+ | cytosol | - | - | -
MAR01318 | 6-oxo-prostaglandin F1alpha => H2O + prostaglandin I2 | cytosol | - | - | - Closed in the default model.
MAR01320 | 6-oxo-prostaglandin F1alpha + 2 H+ + 2 NADH <=> H2O + 2 NAD+ + prostaglandin F1alpha | cytosol | - | - | -
MAR01321 | H2O + prostaglandin A2 => prostaglandin E2 | cytosol | 4.2.1.- | RPP14 or SCARF2 | 10200320, 234423 Closed in the default model.
MAR01324 | H2O + prostaglandin B2 <=> prostaglandin E2 | cytosol | - | - | 11447235
MAR01341 | H2O + prostaglandin-PGE2-glyceryl ester <=> glycerol + H+ + prostaglandin E2 | cytosol | 3.1.-.- | - | 11447235
MAR01342 | H2O + prostaglandin-PGE2-1-glyceryl ester <=> glycerol + H+ + prostaglandin E2 | cytosol | 3.1.-.- | - | 11447235
MAR01343 | H2O + prostaglandin-PGE2-3-glyceryl ester <=> glycerol + H+ + prostaglandin E2 | cytosol | 3.1.-.- | - | 11447235
MAR01322 | prostaglandin A2 => prostaglandin C2 | cytosol | 5.3.-.- | - | 234423 Closed in the default model.
MAR01323 | prostaglandin B2 => prostaglandin C2 | cytosol | 5.3.3.9 | - | 234423 Closed in the default model.
MAR01328 | 15-keto-prostaglandin F2alpha + H+ + NADH <=> NAD+ + prostaglandin F2alpha | cytosol | - | - | -
MAR01325 | NAD+ + prostaglandin F2alpha => H+ + NADH + prostaglandin H2 | cytosol | 1.1.1.188 | AKR1C3 | -
MAR01312 | prostaglandin H2 => prostaglandin E2 | cytosol | 5.3.99.3 | PTGES3 or PTGES2 or PTGES | 10922363 Closed in the default model.
MAR01330 | prostaglandin H2 => prostaglandin D2 | cytosol | 5.3.99.2 | PTGDS or HPGDS | - Closed in the default model.
MAR01329 | H+ + NADPH + prostaglandin D2 <=> NADP+ + prostaglandin F2alpha | cytosol | 1.1.1.188 | AKR1C3 | -
MAR01326 | NADP+ + prostaglandin F2alpha => H+ + NADPH + prostaglandin H2 | cytosol | 1.1.1.188 | AKR1C3 | 12543809, 7948008
MAR01339 | 12(S)-HHT + H+ + malonic-dialdehyde <=> prostaglandin H2 | cytosol | 5.3.99.5 | TBXAS1 | 6812567, 6440597, 11097184, 6440597
MAR01327 | NADP+ + prostaglandin F2alpha => H+ + NADPH + prostaglandin E2 | cytosol | 1.1.1.184, 1.1.1.189 | DHRS4 or CBR1 or CBR3 or AKR1C3 | -
MAR01336 | 15-dehydro-prostaglandin D2 + H+ + NADPH <=> NADP+ + prostaglandin D2 | cytosol | - | - | -
MAR01338 | 15-deoxy-delta-12,14-PGD2 + H2O <=> prostaglandin D2 | cytosol | - | - | -
MAR01383 | 9-deoxy-delta12-PGD2 + H2O <=> 2 H+ + prostaglandin D2 | cytosol | - | - | 9755286
MAR01333 | H2O + prostaglandin J2 <=> prostaglandin D2 | endoplasmic reticulum | - | - | 9755286, 10200320, 10200320, 11786541, 8521498, 8521498, 11786541
MAR01334 | 15-deoxy-PGD2 + H2O => prostaglandin D2 | cytosol | - | - | 8521498, 11786541 Closed in the default model.
MAR01335 | delta-12-prostaglandin J2 + H2O => prostaglandin D2 | endoplasmic reticulum | - | - | 9755286 Closed in the default model.
MAR01337 | 13,14-dihydro-15-keto-PGD2 <=> 15-dehydro-prostaglandin D2 + 2 H+ | cytosol | - | - | -
MAR01344 | 15-oxo-prostaglandin E2-glyceryl ester + H+ + NADPH <=> NADP+ + prostaglandin-PGE2-glyceryl ester | cytosol | 1.1.1.141 | HPGD | -
MAR01345 | H2O + prostaglandin-PGB2-glyceryl ester <=> prostaglandin-PGE2-glyceryl ester | cytosol | - | - | 11447235
MAR01347 | 2-arachidonoylglycerol + H2O => arachidonate + glycerol + H+ | cytosol | 3.5.1.99 | FAAH | 12023533, 11585048 Closed in the default model.
MAR01346 | arachidonate + ethanolamine => anandamide + H2O | cytosol | 3.5.1.99 | FAAH | 11585048, 12023533, 12060782, 11585048
MAR01364 | arachidonate + O2- => 12-peroxy-(5Z,8Z,10E,14Z)-eicosatetraenoate + H+ | cytosol | - | - | 2123555 Closed in the default model.
MAR01365 | 12-peroxy-(5Z,8Z,10E,14Z)-eicosatetraenoate + ascorbate + O2 => 11,15-cyclo-12,14-cycloperoxy-8-hydroperoxy-(5Z,9E)-eicosadienoate + monodehydroascorbate | cytosol | - | - | 2123555
MAR01366 | 11,15-cyclo-12,14-cycloperoxy-8-hydroperoxy-(5Z,9E)-eicosadienoate + 4 H+ <=> 11,15-cyclo-8,12,14-trihydroxy-(5Z,9E)-eicosadienoic acid + H2O | cytosol | - | - | 2123555
MAR01350 | 2-arachidonoylglycerol + O2 => 12-hydroperoxyeicosatetraenoate-glyceryl-ester | cytosol | 1.14.99.1 | PTGS2 or PTGS1 | 12244105
MAR01370 | GSH + prostaglandin A2 <=> S-(PGA2)-glutathione | cytosol | 2.5.1.18 | MGST1 or GSTO2 or GSTP1 or MGST2 or GSTT2 or GSTZ1 or GSTT2B or GSTM1 or GSTM5 or GSTM3 or MGST3 or PTGES or GSTO1 or HPGDS or GSTM4 or GSTA4 or GSTA3 or GSTA5 or GSTK1 or GSTM2 or GSTA1 or GSTA2 | 9755286
MAR01374 | 15-deoxy-delta-12,14-PGJ2 + H2O <=> delta-12-prostaglandin J2 | cytosol | - | - | -
MAR01373 | delta-12-prostaglandin J2 <=> prostaglandin J2 | cytosol | - | - | -
MAR01332 | H2O + prostaglandin J2 => prostaglandin D2 | cytosol | - | - | 9755286, 10200320, 10200320, 11786541, 8521498, 8521498, 11786541 Closed in the default model.
MAR01367 | GSH + prostaglandin J2 <=> S-(PGJ2)-glutathione | cytosol | 1.1.1.188, 2.5.1.18 | MGST1 or GSTO2 or GSTP1 or MGST2 or GSTT2 or GSTZ1 or GSTT2B or GSTM1 or GSTM5 or GSTM3 or MGST3 or PTGES or GSTO1 or HPGDS or GSTM4 or GSTA4 or GSTA3 or GSTA5 or AKR1C3 or GSTK1 or GSTM2 or GSTA1 or GSTA2 | 9755286, 9755286
MAR01379 | delta-12-prostaglandin J2 + GSH <=> S-(9-deoxy-delta9,12-PGD2)-glutathione | cytosol | 2.5.1.18 | MGST1 or GSTO2 or GSTP1 or MGST2 or GSTT2 or GSTZ1 or GSTT2B or GSTM1 or GSTM5 or GSTM3 or MGST3 or PTGES or GSTO1 or HPGDS or GSTM4 or GSTA4 or GSTA3 or GSTA5 or GSTK1 or GSTM2 or GSTA1 or GSTA2 | 9755286
MAR01382 | H+ + NADPH + S-(9-deoxy-delta9,12-PGD2)-glutathione <=> NADP+ + S-(11-OH-9-deoxy-delta9,12-PGD2)-glutathione | cytosol | 1.1.1.188 | AKR1C3 | 9755286
MAR01375 | 15-deoxy-prostaglandin J2 + H2O => prostaglandin J2 | cytosol | - | - | 10200320, 8521498, 11786541 Closed in the default model.
MAR01376 | 15-deoxy-prostaglandin J2 + H2O => delta-12-prostaglandin J2 | cytosol | - | - | 11786541, 8521498, 11786541, 8521498 Closed in the default model.
MAR01384 | 9-deoxy-delta12-PGD2 + GSH <=> S-(9-deoxy-delta12-PGD2)-glutathione | cytosol | 2.5.1.18 | MGST1 or GSTO2 or GSTP1 or MGST2 or GSTT2 or GSTZ1 or GSTT2B or GSTM1 or GSTM5 or GSTM3 or MGST3 or PTGES or GSTO1 or HPGDS or GSTM4 or GSTA4 or GSTA3 or GSTA5 or GSTK1 or GSTM2 or GSTA1 or GSTA2 | 9755286
MAR01387 | H+ + NADPH + S-(9-deoxy-delta12-PGD2)-glutathione <=> NADP+ + S-(11-hydroxy-9-deoxy-delta12-PGD2)-glutathione | cytosol | 1.1.1.188 | AKR1C3 | 9755286
MAR01388 | dihomo-gamma-linolenate + O2 => 15-HpETrE | cytosol | 1.13.11.33 | ALOX15 or ALOX15B | -
MAR01389 | 15(S)-HETrE + H2O <=> 15-HpETrE + 2 H+ | cytosol | - | - | 10617998, 1329675
MAR01390 | dihomo-gamma-linolenate + 2 O2 => prostaglandin G1 | cytosol | 1.14.99.1 | PTGS2 or PTGS1 | 9115911, 9732298 Closed in the default model.
MAR01391 | dihomo-gamma-linolenate + 2 O2 => prostaglandin G1 | endoplasmic reticulum | 1.14.99.1 | PTGS2 or PTGS1 | 9115911, 9732298
MAR01393 | 2 H+ + prostaglandin G1 <=> H2O + prostaglandin H1 | endoplasmic reticulum | 1.14.99.1 | PTGS2 or PTGS1 | -
MAR01395 | H2O + prostaglandin A1 => prostaglandin E1 | cytosol | 4.2.1.- | RPP14 or SCARF2 | 234423 Closed in the default model.
MAR01394 | prostaglandin E1 => prostaglandin H1 | cytosol | 5.3.99.3 | PTGES3 or PTGES2 or PTGES | 9732298, 9115911 Closed in the default model.
MAR01398 | GSH + prostaglandin A1 <=> S-(PGA1)-glutathione | cytosol | 2.5.1.18 | MGST1 or GSTO2 or GSTP1 or MGST2 or GSTT2 or GSTZ1 or GSTT2B or GSTM1 or GSTM5 or GSTM3 or MGST3 or PTGES or GSTO1 or HPGDS or GSTM4 or GSTA4 or GSTA3 or GSTA5 or GSTK1 or GSTM2 or GSTA1 or GSTA2 | 9755286
MAR01401 | prostaglandin A1 => prostaglandin C1 | cytosol | 5.3.3.9 | - | 234423 Closed in the default model.
MAR01402 | prostaglandin B1 => prostaglandin C1 | cytosol | 5.3.3.9 | - | 234423 Closed in the default model.

Subsystem: Prostaglandin biosynthesis